One subsystem of Published model iIT341, a genome-scale metabolic model of Helicobacter pylori 26695: 1 reaction and 1 gene.
The model file names no subsystems; reactions are grouped by the subsystem or pathway that their identifiers have in BiGG, VMH, KEGG or MetaCyc, so a group may be only a fragment of its pathway.

1. biotin-[acetyl-CoA-carboxylase] ligase, EC 6.2.1.11, 6.3.4.10, 6.3.4.11
   ATP + Biotin + H+ => Biotinyl-5'-AMP + Diphosphate  (cytosol)
   Genes: HP1140

Subsystem: Biotin metabolism